154288.0 (lanl/friendlyNets): genome-scale metabolic model of Turicibacter sanguinis
File 154288.0.xml in the GitHub repository lanl/friendlyNets.

The model has 987 reactions, 929 metabolites and 622 genes. Metabolites by compartment: cytosol 826, extracellular space 103.
The model file names no subsystems; reactions are grouped by the subsystem or pathway that their identifiers have in BiGG, VMH, KEGG or MetaCyc, so a group may be only a fragment of its pathway.

Subsystems (reactions, genes):
- Reactions with no subsystem: 232, 195
- Transport: 114, 112
- Exchange and demand reactions: 106, 0
- Purine metabolism: 67, 49
- Pyrimidine metabolism: 61, 39
- Fatty acid biosynthesis: 23, 8
- Porphyrin and chlorophyll metabolism: 22, 15
- Glycolysis / Gluconeogenesis: 15, 23
- Nicotinate and nicotinamide metabolism: 15, 12
- Folate biosynthesis: 14, 12
- Pentose phosphate pathway: 13, 12
- Galactose metabolism: 13, 16
- Terpenoid backbone biosynthesis: 13, 8
- Lysine biosynthesis: 12, 15
- Glycine, serine and threonine metabolism: 12, 14
- Amino sugar and nucleotide sugar metabolism: 12, 11
- Cysteine and methionine metabolism: 11, 16
- Alanine, aspartate and glutamate metabolism: 11, 17
- Ubiquinone and other terpenoid-quinone biosynthesis: 11, 3
- Phenylalanine, tyrosine and tryptophan biosynthesis: 10, 7
- Pantothenate and CoA biosynthesis: 9, 5
- Pentose and glucuronate interconversions: 9, 10
- One carbon pool by folate: 9, 8
- biotin biosynthesis I: 9, 3
- Arginine and proline metabolism: 8, 9
- Peptidoglycan biosynthesis: 7, 6
- Starch and sucrose metabolism: 7, 9
- Thiamine metabolism: 7, 6
- Propanoate metabolism: 7, 7
- Biotin metabolism: 6, 1
- Methane metabolism: 5, 4
- Fructose and mannose metabolism: 5, 3
- Glycerophospholipid metabolism: 5, 5
- Glutathione metabolism: 4, 5
- Nitrogen metabolism: 4, 4
- Glycerolipid metabolism: 4, 5
- Glyoxylate and dicarboxylate metabolism: 4, 4
- Citrate cycle (TCA cycle): 4, 4
- molybdenum cofactor biosynthesis: 4, 5
- Carbon fixation in photosynthetic organisms: 3, 2
- Valine, leucine and isoleucine degradation: 3, 1
- superpathway of chorismate metabolism: 3, 2
- Pyruvate metabolism: 3, 3
- Valine, leucine and isoleucine biosynthesis: 3, 1
- D-Glutamine and D-glutamate metabolism: 3, 3
- ubiquinol-8 biosynthesis (eukaryotic): 3, 0
- glycine biosynthesis II: 3, 0
- Taurine and hypotaurine metabolism: 2, 2
- Histidine metabolism: 2, 3
- Streptomycin biosynthesis: 2, 2
- Phenylalanine metabolism: 2, 5
- Riboflavin metabolism: 2, 1
- Vitamin B6 metabolism: 2, 3
- ATP biosynthesis: 2, 7
- adenosylcobalamin biosynthesis II (aerobic): 2, 1
- D-Alanine metabolism: 2, 2
- aerobic respiration I (cytochrome c): 2, 4
- bis(guanylyl molybdenum cofactor) biosynthesis: 2, 1
- L-methionine biosynthesis I: 2, 0
- S-adenosyl-L-methionine cycle I: 1, 1
- (aminomethyl)phosphonate degradation: 1, 1
- 2-deoxy-D-glucose 6-phosphate degradation: 1, 1
- L-lysine biosynthesis I: 1, 2
- superoxide radicals degradation: 1, 1
- choline-O-sulfate degradation: 1, 1
- Aminoacyl-tRNA biosynthesis: 1, 1
- rubber biosynthesis: 1, 1
- Butanoate metabolism: 1, 1
- glycerol degradation V: 1, 1
- superpathway of methylglyoxal degradation: 1, 1
- ophiobolin F biosynthesis: 1, 3
- Sulfur metabolism: 1, 2
- enterobacterial common antigen biosynthesis: 1, 1
- Benzoate degradation: 1, 3
- Carbon fixation pathways in prokaryotes: 1, 2
- beta-Alanine metabolism: 1, 1
- Aminobenzoate degradation: 1, 1
- Lipopolysaccharide biosynthesis: 1, 1
- 9-decynoate biosynthesis: 1, 1
- sedoheptulose bisphosphate bypass: 1, 1
- thiamine diphosphate biosynthesis I (E. coli): 1, 1
- prenylated FMNH2 biosynthesis: 1, 1
- guanylyl molybdenum cofactor biosynthesis: 1, 1
- methylerythritol phosphate pathway I: 1, 1
- glycogen degradation I: 1, 1
- Lysine degradation: 1, 0
- Tryptophan metabolism: 1, 0
- L-lysine degradation VII: 1, 0
- poly(ribitol phosphate) wall teichoic acid biosynthesis I (B. subtilis): 1, 0
- trehalose biosynthesis I: 1, 0
- Tyrosine metabolism: 1, 0
- L-histidine degradation V: 1, 0
- mixed acid fermentation: 1, 0
- L-cysteine degradation II: 1, 0

Biomass reaction biomass: 0.00719528 Mn2+ + 0.0544956 L-Tryptophan + 0.00309563 glycerol teichoic acid (n=45), linked, unsubstituted + 0.0251172 Phosphatidylglycerol dioctadecanoyl + 0.00309563 Stearoyllipoteichoic acid (n=24), linked, glucose substituted + 0.0251172 phosphatidylethanolamine dioctadecanoyl + 0.00719528 Heme + 0.0251172 Stearoylcardiolipin (B. subtilis) + 0.00309563 glycerol teichoic acid (n=45), linked, D-ala substituted + 0.00309563 tcam + 0.00719528 K+ + 0.00309563 Stearoyllipoteichoic acid (n=24), linked, D-alanine substituted + 0.00719528 5-Methyltetrahydrofolate + 0.00309563 glycerol teichoic acid (n=45), linked, glucose substituted + 0.0116907 dGTP + 0.00719528 S-Adenosyl-L-methionine + 0.409331 Glycine + 0.176189 L-Phenylalanine + RNA transcription + Protein biosynthesis + 0.00719528 Siroheme + 0.161028 L-Proline + 0.00719528 Calomide + 0.00719528 Tetrahydrofolate + 0.00719528 FAD + 0.0151845 TTP + 0.0424026 GTP + 0.11104 L-Tyrosine + 0.186842 L-Threonine + 0.00309563 Stearoyllipoteichoic acid (n=24), linked, unsubstituted + 0.267561 L-Alanine + 0.00719528 Sulfate + 0.0261242 CTP + 0.261005 L-Glutamine + 41.2914 ATP + 0.00719528 NADP + 0.056954 L-Cysteine + 0.00719528 Fe2+ + 0.00719528 BIOT + 0.193398 L-Arginine + 0.00719528 Putrescine + 0.34746 L-Leucine + 0.00719528 UDP-N-acetylglucosamine + 0.00719528 CoA + 0.00719528 ACP + 0.00719528 Spermidine + 0.00309563 Stearoyllipoteichoic acid (n=24), linked, N-acetyl-D-glucosamine + 0.148326 L-Aspartate + 0.00719528 TPP + 0.00719528 Mg + 0.00309563 Bactoprenyl diphosphate + 0.00719528 NAD + DNA replication + 0.261005 L-Glutamate + 0.00309563 Peptidoglycan polymer (n subunits) + 0.0151845 dATP + 0.00719528 FMN + 0.00719528 Ca2+ + 0.216753 L-Serine + 0.00719528 GSH + 0.00719528 Zn2+ + 0.00719528 Menaquinone 8 + 0.307716 L-Valine + 0.148326 L-Asparagine + 41.257 H+ + 0.0819482 L-Histidine + 0.113498 L-Methionine + 0.00719528 Cl- + 0.0116907 dCTP + 0.00719528 Riboflavin + 0.270429 L-Isoleucine + 0.0282247 UTP + 0.00719528 fe3 + 0.323695 L-Lysine + 0.00719528 10-Formyltetrahydrofolate + 0.00719528 Ubiquinone-8 + 0.00719528 Co2+ + 0.00719528 Cu2+ + 0.00719528 Pyridoxal phosphate + 0.00719528 2-Demethylmenaquinone 8 => Biomass + 0.00719528 Cobinamide + 41.2498 Phosphate + 0.00719528 apo-ACP + 0.00719528 Dimethylbenzimidazole + 41.257 ADP + 0.0123825 Peptidoglycan polymer (n-1 subunits) + 45.354 H2O + 0.184897 PPi